Tetrahydrobiopterin metabolism in Staphylococcus aureus M0660
Subsystem of AGORA2 Staphylococcus aureus M0660, a genome-scale metabolic model of Staphylococcus aureus M0660, version 2.01. It holds 3 reactions and 2 genes.

reaction | equation | compartment | EC | gene rule | PMID
DHPR: 6, 7-Dihydropteridine Reductase | 6,7-dihydrobiopterin + H+ + NADH => NAD+ + 5,6,7,8-tetrahydrobiopterin | cytosol | 1.5.1.34 | B458_RS05870 | -
GTPCI: GTP Cyclohydrolase I | GTP + H2O => 7,8-dihydroneopterin 3-triphosphate(4-) + Formate + H+ | cytosol | 3.5.4.16 | 1213722.3.1086_2.peg | -
r0398: NADPH:6, 7-Dihydropteridine Oxidoreductase Ec:1.5.1.34 | 6,7-dihydrobiopterin + H+ + NADPH => NADP+ + 5,6,7,8-tetrahydrobiopterin | cytosol | - | B458_RS05870 | -